Fatty acid degradation in Klebsiella aerogenes
Subsystem of Enterobacter aerogenes (ChildrenGutMicrobialGEMs), a genome-scale metabolic model of Klebsiella aerogenes. It holds 4 reactions.

1. (S)-3-Hydroxybutanoyl-CoA 3-epimerase (rxn02345), EC 5.1.2.3
   (S)-3-Hydroxybutyryl-CoA <=> (R)-3-Hydroxybutanoyl-CoA  (cyrosol)

2. (S)-3-Hydroxybutanoyl-CoA:NAD+ oxidoreductase (rxn01451), EC 1.1.1.211
   NAD + (S)-3-Hydroxybutyryl-CoA <=> H+ + NADH + Acetoacetyl-CoA  (cyrosol)

3. Acetyl-CoA:acetyl-CoA C-acetyltransferase (rxn00178), EC 2.3.1.16
   2 Acetyl-CoA <=> CoA + Acetoacetyl-CoA  (cyrosol)

4. (S)-3-Hydroxybutanoyl-CoA hydro-lyase (rxn02167), EC 4.2.1.-
   (S)-3-Hydroxybutyryl-CoA <=> H2O + Crotonyl-CoA  (cyrosol)